Cardiolipin Biosynthesis CL(15:0/a-15:0/i-22:0/a-25:0) (SMP0222614)

Organism: Homo sapiens
Category: Metabolite Pathway / Metabolic

Reactions among these elements
1. Dihydroxyacetone phosphate + NADH => Glycerol 3-phosphate + NAD; catalysed by Glycerol-3-phosphate dehydrogenase [NAD(+)], cytoplasmic (GPD1)
2. CDP-DG(15:0/15:0) + Glycerol 3-phosphate => PGP(15:0/15:0) + Cytidine monophosphate; catalysed by CDP-diacylglycerol--glycerol-3-phosphate 3-phosphatidyltransferase, mitochondrial

Proteins
Glycerol-3-phosphate dehydrogenase [NAD(+)], cytoplasmic (GPD1, P21695); 1-Acyl-sn-glycerol-3-phosphate acyltransferase epsilon (AGPAT5, Q9NUQ2); Phosphatidate cytidylyltransferase 2 (CDS2, O95674); CDP-diacylglycerol--glycerol-3-phosphate 3-phosphatidyltransferase, mitochondrial (PGS1, Q32NB8); Phosphatidylglycerophosphatase and protein-tyrosine phosphatase 1 (PTPMT1, Q8WUK0); Cardiolipin synthase (CRLS1, Q9UJA2); Glycerol-3-phosphate acyltransferase

Genes in the diagram
GPAM

Metabolites
CDP-DG(15:0/15:0); Coenzyme A; Cytidine monophosphate; Cytidine triphosphate; Dihydroxyacetone phosphate; Glycerol 3-phosphate; Hydrogen Ion; LysoPA(15:0/0:0); NAD; NADH; Oleoyl-CoA; PA(15:0/15:0); PG(16:0/16:0); PGP(15:0/15:0); Phosphate; Pyrophosphate; Tetradecanoyl-CoA ; Water

Summary
Cardiolipin (CL) is an important component of the inner mitochondrial membrane where it constitutes about 20% of the total lipid composition. It is essential for the optimal function of numerous enzymes that are involved in mitochondrial energy metabolism (Wikipedia). Cardiolipin biosynthesis occurs mainly in the mitochondria, but there also exists an alternative synthesis route for CDP-diacylglycerol that takes place in the endoplasmic reticulum. This second route may supplement this pathway. All membrane-localized enzymes are coloured dark green in the image. First, dihydroxyacetone phosphate (or glycerone phosphate) from glycolysis is used by the cytosolic enzyme glycerol-3-phosphate dehydrogenase [NAD(+)] to synthesize sn-glycerol 3-phosphate. Second, the mitochondrial outer membrane enzyme glycerol-3-phosphate acyltransferase esterifies an acyl-group to the sn-1 position of sn-glycerol 3-phosphate to form 1-acyl-sn-glycerol 3-phosphate (lysophosphatidic acid or LPA). Third, the enzyme 1-acyl-sn-glycerol-3-phosphate acyltransferase converts LPA into phosphatidic acid (PA or 1,2-diacyl-sn-glycerol 3-phosphate) by esterifying an acyl-group to the sn-2 position of the glycerol backbone. PA is then transferred to the inner mitochondrial membrane to continue cardiolipin synthesis. Fourth, magnesium-dependent phosphatidate cytidylyltransferase catalyzes the conversion of PA into CDP-diacylglycerol. Fifth, CDP-diacylglycerol--glycerol-3-phosphate 3-phosphatidyltransferase synthesizes phosphatidylglycerophosphate (PGP). Sixth, phosphatidylglycerophosphatase and protein-tyrosine phosphatase dephosphorylates PGP to form phosphatidylglycerol (PG). Last, cardiolipin synthase catalyzes the synthesis of cardiolipin by transferring a phosphatidyl group from a second CDP-diacylglycerol to PG. It requires a divalent metal cation cofactor.

References
PMID 16678169, PMID 21173190, PMID 22409430, PMID 16460752, PMID 24549054, PMID 7772607, PMID 14702039, PMID 17974005